Path2Models BMID000000140932: Vitamin B6 metabolism
Organism: Niastella koreensis (strain DSM 17620 / KACC 11465 / GR20-10)
16 reactions and 49 genes.
The model assigns no subsystems; reactions are grouped by the KEGG pathway of their KEGG reaction, so a group may be only a fragment of its pathway. Arrows are two-way because the pipeline did not curate directions.

1. Pyridoxamine-5'-phosphate:oxygen oxidoreductase (deaminating) (MNXR4532_i), EC 1.4.3.5
   H2O + pyridoxamine 5'-phosphate(1-) + dioxygen ⇌ NH4(+) + pyridoxal 5'-phosphate + hydrogen peroxide  (intracellular)
   Genes: Niako_6026 or MetaCyc_GHC3_2305_MONOMER or MetaCyc_GHC3_3726_MONOMER or MetaCyc_GHC3_3727_MONOMER or MetaCyc_GHC3_4307_MONOMER or MetaCyc_GHC3_6090_MONOMER

2. Pyridoxamine:oxygen oxidoreductase (deaminating) (MNXR14875_i), EC 1.4.3.5
   H2O + dioxygen + pyridoxaminium(1+) ⇌ NH4(+) + hydrogen peroxide + pyridoxal  (intracellular)
   Genes: Niako_6026

3. Pyridoxine:oxygen oxidoreductase (deaminating) (MNXR4540_i), EC 1.1.3.12, 1.4.3.5
   dioxygen + pyridoxine ⇌ hydrogen peroxide + pyridoxal  (intracellular)
   Genes: Niako_6026

4. Pyridoxine:NADP+ 4-oxidoreductase (MNXR6914_i), EC 1.1.1.65
   H(+) + pyridoxal + NADPH ⇌ pyridoxine + NADP(+)  (intracellular)
   Genes: Niako_6026 or MetaCyc_GHC3_600_MONOMER or MetaCyc_GHC3_3501_MONOMER or MetaCyc_GHC3_6267_MONOMER

5. ATP:pyridoxine 5'-phosphotransferase (MNXR4539_i), EC 2.7.1.-, 2.7.1.35
   H(+) + pyridoxine 5'-phosphate(2-) + ADP ⇌ ATP + pyridoxine  (intracellular)

6. ATP:pyridoxal 5'-phosphotransferase (MNXR4538_i), EC 2.7.1.35
   H(+) + pyridoxal 5'-phosphate + ADP ⇌ ATP + pyridoxal  (intracellular)

7. Pyridoxal:NAD+ 4-oxidoreductase (MNXR6819_i), EC 1.1.1.107
   H(+) + NADH(2-) + 4-pyridoxolactone ⇌ pyridoxal + NAD(+)  (intracellular)
   Genes: MetaCyc_GHC3_284_MONOMER or MetaCyc_GHC3_544_MONOMER or MetaCyc_GHC3_874_MONOMER or MetaCyc_GHC3_888_MONOMER or MetaCyc_GHC3_1657_MONOMER or MetaCyc_GHC3_1661_MONOMER or MetaCyc_GHC3_1745_MONOMER or MetaCyc_GHC3_1814_MONOMER or MetaCyc_GHC3_2270_MONOMER or MetaCyc_GHC3_2936_MONOMER or MetaCyc_GHC3_2986_MONOMER or MetaCyc_GHC3_3557_MONOMER or MetaCyc_GHC3_3800_MONOMER or MetaCyc_GHC3_4303_MONOMER or MetaCyc_GHC3_4312_MONOMER or MetaCyc_GHC3_4328_MONOMER or MetaCyc_GHC3_4597_MONOMER or MetaCyc_GHC3_4897_MONOMER or MetaCyc_GHC3_4898_MONOMER or MetaCyc_GHC3_4952_MONOMER or MetaCyc_GHC3_5276_MONOMER or MetaCyc_GHC3_5510_MONOMER or MetaCyc_GHC3_6145_MONOMER or MetaCyc_GHC3_6557_MONOMER or MetaCyc_GHC3_6769_MONOMER or MetaCyc_GHC3_6771_MONOMER or MetaCyc_GHC3_6882_MONOMER or MetaCyc_GHC3_6892_MONOMER or MetaCyc_GHC3_6896_MONOMER or MetaCyc_GHC3_6899_MONOMER

8. NAD-dependent threonine 4-phosphate dehydrogenase (MNXR56517_i), EC 1.1.1.262
   2 H(+) + NADH(2-) + (2S)-2-amino-3-oxo-4-(phosphonatooxy)butanoate ⇌ 4-(phosphonooxy)-L-threonine + NAD(+)  (intracellular)
   Genes: Niako_3598 or Niako_6924

9. D-erythrose 4-phosphate:NAD+ oxidoreductase (MNXR1822_i), EC 1.2.1.72
   H2O + D-erythrose 4-phosphate(2-) + NAD(+) ⇌ 2 H(+) + NADH(2-) + 4-O-phosphonato-D-erythronate(3-)  (intracellular)
   Genes: MetaCyc_GHC3_5886_MONOMER

10. 4-phospho-D-erythronate:NAD+ 2-oxidoreductase (MNXR4160_i), EC 1.1.1.290
   H(+) + NADH(2-) + (R)-3-hydroxy-2-oxo-4-(phosphonatoooxy)butanoate ⇌ 4-O-phosphonato-D-erythronate(3-) + NAD(+)  (intracellular)
   Genes: MetaCyc_GHC3_1833_MONOMER

11. O-Phospho-4-hydroxy-L-threonine phospho-lyase (adding water) (MNXR239_i), EC 4.2.3.1
   H2O + 4-(phosphonooxy)-L-threonine ⇌ 4-hydroxy-L-threonine + phosphate  (intracellular)
   Genes: Niako_0116 or Niako_4376

12. O-Phospho-4-hydroxy-L-threonine:2-oxoglutarate aminotransferase (MNXR32039_i), EC 2.6.1.52
   2-oxoglutarate + 4-(phosphonooxy)-L-threonine ⇌ (R)-3-hydroxy-2-oxo-4-(phosphonatoooxy)butanoate + L-glutamate  (intracellular)
   Genes: Niako_5812 or MetaCyc_GHC3_5873_MONOMER

13. Pyridoxine 5-phosphate:oxygen oxidoreductase (MNXR4138_i), EC 1.4.3.5
   dioxygen + pyridoxine 5'-phosphate(2-) ⇌ pyridoxal 5'-phosphate + hydrogen peroxide  (intracellular)
   Genes: Niako_6026 or MetaCyc_GHC3_6090_MONOMER

14. pyridoxine 5'-phosphate synthase (MNXR8716_i), EC 2.6.99.2
   H(+) + 2 H2O + pyridoxine 5'-phosphate(2-) + phosphate ⇌ 3-ammonio-2-oxopropyl phosphate(1-) + 1-deoxy-D-xylulose 5-phosphate(2-)  (intracellular)
   Genes: Niako_0353 or MetaCyc_GHC3_357_MONOMER

15. R07406 (MNXR60406_i), EC 1.1.1.262
   2 H(+) + (2S)-2-amino-3-oxo-4-(phosphonatooxy)butanoate ⇌ 3-ammonio-2-oxopropyl phosphate(1-) + CO(2)  (intracellular)

16. ATP:pyridoxal 5'-phosphotransferase (MNXR4534_i), EC 2.7.1.35
   H(+) + pyridoxamine 5'-phosphate(1-) + ADP ⇌ ATP + pyridoxaminium(1+)  (intracellular)

Genes: Niako_6026, MetaCyc_GHC3_2305_MONOMER, MetaCyc_GHC3_3726_MONOMER, MetaCyc_GHC3_3727_MONOMER, MetaCyc_GHC3_4307_MONOMER, MetaCyc_GHC3_6090_MONOMER, Niako_0116, Niako_4376, Niako_3598, Niako_6924, Niako_5812, MetaCyc_GHC3_5873_MONOMER, Niako_0353, MetaCyc_GHC3_357_MONOMER, MetaCyc_GHC3_600_MONOMER, MetaCyc_GHC3_3501_MONOMER, MetaCyc_GHC3_6267_MONOMER, MetaCyc_GHC3_5886_MONOMER, MetaCyc_GHC3_284_MONOMER, MetaCyc_GHC3_544_MONOMER, MetaCyc_GHC3_874_MONOMER, MetaCyc_GHC3_888_MONOMER, MetaCyc_GHC3_1657_MONOMER, MetaCyc_GHC3_1661_MONOMER, MetaCyc_GHC3_1745_MONOMER, MetaCyc_GHC3_1814_MONOMER, MetaCyc_GHC3_2270_MONOMER, MetaCyc_GHC3_2936_MONOMER, MetaCyc_GHC3_2986_MONOMER, MetaCyc_GHC3_3557_MONOMER, MetaCyc_GHC3_3800_MONOMER, MetaCyc_GHC3_4303_MONOMER, MetaCyc_GHC3_4312_MONOMER, MetaCyc_GHC3_4328_MONOMER, MetaCyc_GHC3_4597_MONOMER, MetaCyc_GHC3_4897_MONOMER, MetaCyc_GHC3_4898_MONOMER, MetaCyc_GHC3_4952_MONOMER, MetaCyc_GHC3_5276_MONOMER, MetaCyc_GHC3_5510_MONOMER, MetaCyc_GHC3_6145_MONOMER, MetaCyc_GHC3_6557_MONOMER, MetaCyc_GHC3_6769_MONOMER, MetaCyc_GHC3_6771_MONOMER, MetaCyc_GHC3_6882_MONOMER, MetaCyc_GHC3_6892_MONOMER, MetaCyc_GHC3_6896_MONOMER, MetaCyc_GHC3_6899_MONOMER, MetaCyc_GHC3_1833_MONOMER